# Cardiolipin Biosynthesis CL(i-16:0/17:0/21:0/i-22:0) (PW239635)

Organism: Homo sapiens
Category: Metabolic

## Reactions among these elements
1. Dihydroxyacetone phosphate + NADH => Glycerol 3-phosphate + NAD; catalyst: Glycerol-3-phosphate dehydrogenase [NAD(+)], cytoplasmic (GPD1)

## Proteins
Glycerol-3-phosphate dehydrogenase [NAD(+)], cytoplasmic (GPD1, P21695); 1-Acyl-sn-glycerol-3-phosphate acyltransferase epsilon (AGPAT5, Q9NUQ2); Phosphatidate cytidylyltransferase 2 (CDS2, O95674); CDP-diacylglycerol--glycerol-3-phosphate 3-phosphatidyltransferase, mitochondrial (PGS1, Q32NB8); Phosphatidylglycerophosphatase and protein-tyrosine phosphatase 1 (PTPMT1, Q8WUK0); Cardiolipin synthase (CRLS1, Q9UJA2); Glycerol-3-phosphate acyltransferase

## Genes in the diagram
GPAM

## Metabolites
Coenzyme A; Cytidine monophosphate; Cytidine triphosphate; Dihydroxyacetone phosphate; Glycerol 3-phosphate; Heptadecanoyl-CoA; Hydrogen Ion; Isohexadecanoyl-CoA; NAD; NADH; PG(16:0/16:0); Phosphate; Pyrophosphate; Water

## Summary
Cardiolipin (CL) is an important component of the inner mitochondrial membrane where it constitutes about 20% of the total lipid composition. It is essential for the optimal function of numerous enzymes that are involved in mitochondrial energy metabolism (Wikipedia). Cardiolipin biosynthesis occurs mainly in the mitochondria, but there also exists an alternative synthesis route for CDP-diacylglycerol that takes place in the endoplasmic reticulum. This second route may supplement this pathway. All membrane-localized enzymes are coloured dark green in the image. First, dihydroxyacetone phosphate (or glycerone phosphate) from glycolysis is used by the cytosolic enzyme glycerol-3-phosphate dehydrogenase [NAD(+)] to synthesize sn-glycerol 3-phosphate. Second, the mitochondrial outer membrane enzyme glycerol-3-phosphate acyltransferase esterifies an acyl-group to the sn-1 position of sn-glycerol 3-phosphate to form 1-acyl-sn-glycerol 3-phosphate (lysophosphatidic acid or LPA). Third, the enzyme 1-acyl-sn-glycerol-3-phosphate acyltransferase converts LPA into phosphatidic acid (PA or 1,2-diacyl-sn-glycerol 3-phosphate) by esterifying an acyl-group to the sn-2 position of the glycerol backbone. PA is then transferred to the inner mitochondrial membrane to continue cardiolipin synthesis. Fourth, magnesium-dependent phosphatidate cytidylyltransferase catalyzes the conversion of PA into CDP-diacylglycerol. Fifth, CDP-diacylglycerol--glycerol-3-phosphate 3-phosphatidyltransferase synthesizes phosphatidylglycerophosphate (PGP). Sixth, phosphatidylglycerophosphatase and protein-tyrosine phosphatase dephosphorylates PGP to form phosphatidylglycerol (PG). Last, cardiolipin synthase catalyzes the synthesis of cardiolipin by transferring a phosphatidyl group from a second CDP-diacylglycerol to PG. It requires a divalent metal cation cofactor.

## References
PMID 16678169, PMID 21173190, PMID 22409430, PMID 18238778